Path2Models BMID000000142375: Glycerophospholipid metabolism
Organism: Mycoplasma fermentans (strain ATCC 19989 / NBRC 14854 / NCTC 10117 / PG18)
6 reactions and 6 genes.
The model assigns no subsystems; reactions are grouped by the KEGG pathway of their KEGG reaction, so a group may be only a fragment of its pathway. Arrows are two-way because the pipeline did not curate directions.

1. sn-Glycerol-3-phosphate:NAD+ 2-oxidoreductase, EC 1.1.1.261, 1.1.1.8, 1.1.1.94
   H(+) + NADH(2-) + glycerone phosphate ⇌ sn-glycerol 3-phosphate(2-) + NAD(+)  (intracellular)
   Genes: MBIO_0527

2. acyl-CoA:sn-glycerol-3-phosphate 1-O-acyltransferase, EC 2.3.1.15
   CoA + 1-acyl-sn-glycerol 3-phosphate ⇌ acyl-CoA + sn-glycerol 3-phosphate(2-)  (intracellular)
   Genes: MBIO_0052 or MBIO_0600

3. acyl-CoA:1-acyl-sn-glycerol-3-phosphate 2-O-acyltransferase, EC 2.3.1.51
   a 1,2-diacylglycerol-3-phosphate + CoA ⇌ 1-acyl-sn-glycerol 3-phosphate + acyl-CoA  (intracellular)
   Genes: MBIO_0181

4. sn-Glycerol-3-phosphate:NADP+ 2-oxidoreductase, EC 1.1.1.261, 1.1.1.94
   H(+) + NADPH + glycerone phosphate ⇌ NADP(+) + sn-glycerol 3-phosphate(2-)  (intracellular)
   Genes: MBIO_0527

5. CDP-diacylglycerol:sn-glycerol-3-phosphate 3-phosphatidyltransferase, EC 2.7.8.5
   H(+) + CMP + 3-(3-sn-phosphatidyl)-sn-glycerol 1-phosphate ⇌ a CDP-diacylglycerol + sn-glycerol 3-phosphate(2-)  (intracellular)
   Genes: MBIO_0726

6. CTP:phosphatidate cytidyltransferase, EC 2.7.7.41
   H(+) + diphosphate(3-) + a CDP-diacylglycerol ⇌ H(+) + a 1,2-diacylglycerol-3-phosphate + CTP(3-)  (intracellular)
   Genes: MBIO_0690